One subsystem of P1_H11 (Mvgnu/glyclact), a genome-scale metabolic model of an organism or community that the file does not name: 11 reactions and 13 genes.
The model file names no subsystems; reactions are grouped by the subsystem or pathway that their identifiers have in BiGG, VMH, KEGG or MetaCyc, so a group may be only a fragment of its pathway.

1. 3-HYDROXYBUTYRATE-DEHYDROGENASE-RXN, EC 1.1.1.30
   (R)-3-Hydroxybutanoate + Nicotinamide adenine dinucleotide <-> Acetoacetate + H+ + Nicotinamide adenine dinucleotide - reduced  (cytosol)
   Genes: NHGGOKFI_00309 or NHGGOKFI_00517 or NHGGOKFI_03775
   Rhea 20521, 20522; KEGG R01361; MetaNetX MNXR96232

2. R R  butanediol dehydrogenase, EC 1.1.1.4
   R R 2 3 Butanediol + Nicotinamide adenine dinucleotide <-> R Acetoin + H+ + Nicotinamide adenine dinucleotide - reduced  (cytosol)
   Genes: NHGGOKFI_03704
   MetaNetX MNXR96327

3. Acetoin dehydrogenase, EC 1.1.1.303
   R Acetoin + Nicotinamide adenine dinucleotide -> Diacetyl + H+ + Nicotinamide adenine dinucleotide - reduced  (cytosol)
   Genes: NHGGOKFI_00088 or NHGGOKFI_00309 or NHGGOKFI_01128
   Rhea 22900, 22901; KEGG R02855; MetaNetX MNXR95419

4. ACTD_1
   Diacetyl + Nicotinamide adenine dinucleotide - reduced + H+ -> R Acetoin + Nicotinamide adenine dinucleotide  (cytosol)
   Genes: NHGGOKFI_02552

5. Acetoin dehydrogenase
   R Acetoin + Nicotinamide adenine dinucleotide phosphate -> Diacetyl + H+ + Nicotinamide adenine dinucleotide phosphate - reduced  (cytosol)
   Genes: NHGGOKFI_00309 or NHGGOKFI_01128
   KEGG R02856; MetaNetX MNXR95421

6. SAOR
   Diacetyl + Nicotinamide adenine dinucleotide - reduced + H+ -> S-acetoin + Nicotinamide adenine dinucleotide  (cytosol)
   Genes: NHGGOKFI_02552

7. ARSR
   R Acetoin <-> S-acetoin  (cytosol)

8. Butanol synthase, EC 1.1.1.-
   Butanal + H+ + Nicotinamide adenine dinucleotide - reduced <-> 1-Butanol + Nicotinamide adenine dinucleotide  (cytosol)
   Genes: NHGGOKFI_00216 or NHGGOKFI_01751 or NHGGOKFI_01850 or NHGGOKFI_03763
   Rhea 33199, 33200; KEGG R03544; MetaNetX MNXR95728

9. Butanol synthase (NADPH), EC 1.1.1.-, 1.1.1.1, 1.1.1.188, 1.1.1.2, 1.1.1.21
   Butanal + H+ + Nicotinamide adenine dinucleotide phosphate - reduced -> 1-Butanol + Nicotinamide adenine dinucleotide phosphate  (cytosol)
   KEGG R03545; MetaNetX MNXR95729

10. HCO3 equilibration reaction, EC 4.2.1.1
   CO2 + H2O <-> H+ + Bicarbonate  (cytosol)
   Genes: NHGGOKFI_00450 or NHGGOKFI_01246 (can also be spontaneous)
   Rhea 10748, 10749; KEGG R00132, R10092; MetaNetX MNXR100482

11. VACOAI_2
   4 H+ + Vinylacetyl-CoA <-> Crotonyl-CoA  (cytosol)

Genes: NHGGOKFI_00088, NHGGOKFI_00309, NHGGOKFI_01128, NHGGOKFI_02552, NHGGOKFI_00517, NHGGOKFI_03775, NHGGOKFI_03704, NHGGOKFI_00216, NHGGOKFI_01751, NHGGOKFI_01850, NHGGOKFI_03763, NHGGOKFI_00450, NHGGOKFI_01246

Subsystem: Butanoate metabolism